One subsystem of Gut microbiome atlas model msp_0337, a genome-scale metabolic model of [Eubacterium] sp. 38 16 & CAG:146 (metagenomic species pangenome msp_0337): 8 reactions.
The model file names no subsystems; reactions are grouped by the subsystem or pathway that their identifiers have in BiGG, VMH, KEGG or MetaCyc, so a group may be only a fragment of its pathway.

- ATP + Pyridoxal -> ADP + Pyridoxal phosphate in the cytosol. ATP:pyridoxal 5'-phosphotransferase (EC 2.7.1.35), no gene assigned.
- ATP + Pyridoxol -> ADP + Pyridoxine phosphate in the cytosol. ATP:pyridoxal 5'-phosphotransferase (EC 2.7.1.35), no gene assigned.
- ATP + PM -> ADP + Pyridoxamine phosphate in the cytosol. ATP:pyridoxal 5'-phosphotransferase (EC 2.7.1.35), no gene assigned.
- NAD + 4-Phosphoerythronate <-> NADH + H+ + 2-Oxo-3-hydroxy-4-phosphobutanoate in the cytosol. 4-phospho-D-erythronate:NAD+ 2-oxidoreductase (EC 1.1.1.290), no gene assigned.
- 2-Oxoglutarate + 4-(Phosphonooxy)-threonine <-> L-Glutamate + 2-Oxo-3-hydroxy-4-phosphobutanoate in the cytosol. O-Phospho-4-hydroxy-L-threonine:2-oxoglutarate aminotransferase (EC 2.6.1.52), no gene assigned.
- H2O + 4-(Phosphonooxy)-threonine -> Phosphate + H+ + 4-Hydroxy-L-threonine in the cytosol. O-Phospho-4-hydroxy-L-threonine phospho-lyase (adding water) (EC 4.2.3.1), no gene assigned.
- NAD + 4-(Phosphonooxy)-threonine <-> NADH + H+ + 2-Amino-3-oxo-4-phosphonooxybutyrate in the cytosol. NAD-dependent threonine 4-phosphate dehydrogenase (EC 1.1.1.262), no gene assigned.
- H+ + 2-Amino-3-oxo-4-phosphonooxybutyrate -> CO2 + 3-Amino-2-oxopropyl phosphate in the cytosol. rxn05116, no gene assigned.

Subsystem: Vitamin B6 metabolism